Cardiolipin Biosynthesis CL(14:0/14:1(9Z)/16:1(9Z)/20:0) (SMP0007724, PW008582)

Organism: Saccharomyces cerevisiae
Category: Metabolite Pathway / Metabolic

Summary:
The biosynthesis of cardiolipin (CL) begins in the endoplasmic reticulum. Glycerone phosphate interacts with an NADPH resulting in the release of NADP and glycerol 3-phosphate. Glycerol 3-phosphate reacts with glycerol-3-phosphate O-acyltransferase resulting in the release of 1-acyl-sn-glycerol 3-phosphate (lysophosphatidic acid or LysoPA). The resulting compound reacts with an acyl-CoA via lysophosphatidate acyltransferase, resulting in the release of a phosphatidic acid (PA or 1,2-diacyl-sn-glycerol 3-phosphate). Phosphatidic acid is transported to the mitochondrial outer membrane. Once in, it gets transported into the mitochondrial inner membrane. The phosphatidic acid reacts with cytidine triphosphate through a phosphatidate cytidyltransferase resulting in the release of a CDP-diacylglycerol (CDP-DG). The resulting compound reacts with a glycerol 3-phosphate through a CDP-diacylglycerol-glycerol-3-phosphate 3-phosphatidyltransferase resulting in the release of cytidine monophosphate and phosphatidylglycerophosphate (PGP). PGP reacts with phosphatidylglycerophosphatase GEP4 resulting in the release of phosphatidylglycerol (PG). PG reacts with a CDP-DG through a cardiolipin synthase resulting in the release of CL and cytidine monophosphate. Cardiolipin remodelling begins with the removal of an acyl chain to form 1-monolysocardiolipin (1-MLCL) via the lipase Cld1p. This is followed by the enzyme Taz1p transferring an acyl chain from a phospholipid (e.g. phosphatidylcholine) to reform cardiolipin.

Steps:
1. Hydrogen Ion + Glycerone phosphate + NADPH => NADP + Glycerol 3-phosphate
2. (2E)-Hexadecenoyl-CoA + Glycerol 3-phosphate => Coenzyme A + 1-palmitoylglycerol 3-phosphate; catalyst: Glycerol-3-phosphate O-acyltransferase (GPT2, SCT1)
3. Palmityl-CoA + 1-palmitoylglycerol 3-phosphate => Coenzyme A + PA(14:0/14:1(9Z)); catalyst: oleoyl-CoA: lysophosphatidate acyltransferase (LOA1, ALE1, TGL4, SLC1, TGL5)
4. Transport: PA(14:0/14:1(9Z)) [Mitochondrial Outer Membrane] => PA(14:0/14:1(9Z)) [Inner Membrane]; transporter: Ups1/Mdm35p heterodimer (UPS1, MDM35)
5. Transport: PA(14:0/14:1(9Z)) [Endoplasmic Reticulum] => PA(14:0/14:1(9Z)) [Mitochondrial Outer Membrane]; transporter: ERMES COMPLEX (MMM1, MDM12, MDM10, MDM34)
6. PA(14:0/14:1(9Z)) + Cytidine triphosphate + Hydrogen Ion => CDP-DG(14:0/14:1(9Z)) + Pyrophosphate; catalyst: Phosphatidate cytidylyltransferase (CDS1, TAM41); EC 2.7.7.41
7. CDP-DG(14:0/14:1(9Z)) + Glycerol 3-phosphate => Cytidine monophosphate + PGP(16:0/16:0) + Hydrogen Ion; catalyst: CDP-diacylglycerol--glycerol-3-phosphate 3-phosphatidyltransferase (PGS1); EC 2.7.8.5
8. Water + PGP(16:0/16:0) => PG(16:0/16:0) + Phosphate; catalyst: Phosphatidylglycerophosphatase GEP4, mitochondrial (GEP4); EC 3.1.3.27
9. CDP-DG(16:1(9Z)/20:0) + PG(16:0/16:0) => Cytidine monophosphate + Hydrogen Ion + CL(14:0/14:1(9Z)/16:1(9Z)/20:0); catalyst: Cardiolipin synthase (CMP-forming) (CRD1); EC 2.7.8.41
10. CL(14:0/14:1(9Z)/16:1(9Z)/20:0) => CL(14:0/14:1(9Z)/16:1(9Z)/20:0) (the change is not specified)
11. CL(14:0/14:1(9Z)/16:1(9Z)/20:0) => 1-MLCL(0:0/14:0/14:1(9Z)/16:1(9Z)); catalyst: lipase Cldp1 (CENPK1137D_3078)
12. 1-MLCL(0:0/14:0/14:1(9Z)/16:1(9Z)) => 2-MLCL(14:0/14:1(9Z)/16:1(9Z)/0:0)
13. 2-MLCL(14:0/14:1(9Z)/16:1(9Z)/0:0) => 2-MLCL(14:0/14:1(9Z)/16:1(9Z)/0:0) (the change is not specified)
14. 2-MLCL(14:0/14:1(9Z)/16:1(9Z)/0:0) => CL(14:0/14:1(9Z)/16:1(9Z)/20:0); catalyst: transacylase Taz1p (CENPK1137D_1833)

Proteins:
Glycerol-3-phosphate O-acyltransferase 2 (GPT2, P36148); Glycerol-3-phosphate O-acyltransferase 1 (SCT1, P32784); acyl-CoA:lyso-phospholipid acyltransferase (ALE1, Q08548); Probable 1-acyl-sn-glycerol-3-phosphate acyltransferase (SLC1, P33333); Lipase 4 (TGL4, P36165); Lysophosphatidic acid:oleoyl-CoA acyltransferase 1 (LOA1, Q06508); Lipase 5 (TGL5, Q12043); CDP-diacylglycerol--glycerol-3-phosphate 3-phosphatidyltransferase (PGS1, P25578); Phosphatidate cytidylyltransferase, mitochondrial (TAM41, P53230); Phosphatidylglycerophosphatase GEP4, mitochondrial (GEP4, P38812); Protein UPS1, mitochondrial (UPS1, Q05776); Mitochondrial distribution and morphology protein 34 (MDM34, P53083); Phosphatidate cytidylyltransferase (CDS1, P38221); Mitochondrial distribution and morphology protein 35 (MDM35, O60200); Maintenance of mitochondrial morphology protein 1 (MMM1, P41800); Mitochondrial distribution and morphology protein 10 (MDM10, P18409); Mitochondrial distribution and morphology protein 12 (MDM12, Q92328); Cardiolipin synthase (CMP-forming) (CRD1, Q07560); lipase Cldp1 (CENPK1137D_3078, N1P9W4); transacylase Taz1p (CENPK1137D_1833, N1NWI7)

Metabolites:
(2E)-Hexadecenoyl-CoA; 1-MLCL(0:0/14:0/14:1(9Z)/16:1(9Z)); 1-palmitoylglycerol 3-phosphate; 2-MLCL(14:0/14:1(9Z)/16:1(9Z)/0:0); CDP-DG(14:0/14:1(9Z)); CDP-DG(16:1(9Z)/20:0); CL(14:0/14:1(9Z)/16:1(9Z)/20:0); Coenzyme A; Cytidine monophosphate; Cytidine triphosphate; Glycerol 3-phosphate; Glycerone phosphate; Hydrogen Ion; NADP; NADPH; PA(14:0/14:1(9Z)); PG(16:0/16:0); PGP(16:0/16:0); Palmityl-CoA; Phosphate; Pyrophosphate; Water

References:
PMID 8196651, PMID 7961476, PMID 15210723, PMID 7476212, PMID 8789261, PMID 9169874, PMID 11544256, PMID 8196765, PMID 24374639, PMID 7608137, PMID 1332308, PMID 8972579, PMID 8203164